Microbial metabolism in diverse environments - Brucella abortus bv. 9 C68 (part 2 of 2)
KEGG pathway babu01120
Organism: Brucella abortus bv. 9 C68 (Prokaryotes > Bacteria > Alphaproteobacteria > Brucella)
The steps and any description are KEGG's general ones. This genome's genes are matched to them by orthology.

## Further reactions
* Succinate semialdehyde <=> Succinate. Succinate semialdehyde + NAD+ + H2O <=> Succinate + NADH + H+ (R00713, EC 1.2.1.16). Catalysed by succinate-semialdehyde dehydrogenase / glutarate-semialdehyde dehydrogenase: DK53_1595, DK53_2168, DK53_2781.
* Succinate semialdehyde <=> Succinate. Succinate semialdehyde + NADP+ + H2O <=> Succinate + NADPH + H+ (R00714, EC 1.2.1.16, 1.2.1.79). Catalysed by succinate-semialdehyde dehydrogenase / glutarate-semialdehyde dehydrogenase: DK53_1595, DK53_2168, DK53_2781.
* (S)-3-Hydroxybutanoyl-CoA <=> Acetoacetyl-CoA. (S)-3-Hydroxybutanoyl-CoA + NADP+ <=> Acetoacetyl-CoA + NADPH + H+ (R01976, EC 1.1.1.157). Catalysed by 3-hydroxybutyryl-CoA dehydrogenase: DK53_1890, DK53_2157, DK53_2922.
* Adipyl-CoA <=> 5-Carboxy-2-pentenoyl-CoA. Adipyl-CoA + FAD <=> 5-Carboxy-2-pentenoyl-CoA + FADH2 (R06943, EC 1.3.99.-). Catalysed by acyl-CoA dehydrogenase: DK53_2155, DK53_2924.
* L-Glutamate <=> L-Glutamine. 2 L-Glutamate + NADP+ <=> L-Glutamine + 2-Oxoglutarate + NADPH + H+ (R00114, EC 1.4.1.13). Catalysed by glutamate synthase (NADPH) large chain: DK53_3080; glutamate synthase (NADPH) small chain: gltD.
* L-Glutamate <=> 2-Oxoglutarate. L-Glutamate + NAD+ + H2O <=> 2-Oxoglutarate + Ammonia + NADH + H+ (R00243, EC 1.4.1.2). Catalysed by glutamate dehydrogenase: DK53_1750.
* 2-Oxoglutarate <=> Succinyl-CoA. 2-Oxoglutarate + CoA + NAD+ <=> Succinyl-CoA + CO2 + NADH + H+ (R08549, EC 1.2.1.105). Catalysed by 2-oxoglutarate dehydrogenase E1 component: sucA (DK53_1851); dihydrolipoyl dehydrogenase: lpdA; 2-oxoglutarate dehydrogenase E2 component (dihydrolipoamide succinyltransferase): sucB (DK53_1850).
* L-Glutamate <=> 4-Aminobutanoate. L-Glutamate <=> 4-Aminobutanoate + CO2 (R00261, EC 4.1.1.15). Catalysed by glutamate decarboxylase: DK53_2820.
* 4-Aminobutanoate <=> Succinate semialdehyde. 4-Aminobutanoate + Pyruvate <=> Succinate semialdehyde + L-Alanine (R10178, EC 2.6.1.96). Catalysed by 4-aminobutyrate---pyruvate transaminase: DK53_200.
* L-Glutamate <=> L-Glutamyl-tRNA(Glu). tRNA(Glu) + L-Glutamate + ATP <=> L-Glutamyl-tRNA(Glu) + Diphosphate + AMP (R05578, EC 6.1.1.17). Catalysed by glutamyl-tRNA synthetase: gltX (DK53_1004), gltX (DK53_1135).
* (S)-4-Amino-5-oxopentanoate <=> 5-Aminolevulinate. 5-Aminolevulinate <=> (S)-4-Amino-5-oxopentanoate (R02272, EC 5.4.3.8). Catalysed by glutamate-1-semialdehyde 2,1-aminomutase: DK53_2135.
* 5-Aminolevulinate <=> Porphobilinogen. 2 5-Aminolevulinate <=> Porphobilinogen + 2 H2O (R00036, EC 4.2.1.24). Catalysed by porphobilinogen synthase: hemB (DK53_761).
* Porphobilinogen <=> Hydroxymethylbilane. 4 Porphobilinogen + H2O <=> Hydroxymethylbilane + 4 Ammonia (R00084, EC 2.5.1.61). Catalysed by hydroxymethylbilane synthase: hemC (DK53_1815).
* Hydroxymethylbilane <=> Uroporphyrinogen III. Hydroxymethylbilane <=> Uroporphyrinogen III + H2O (R03165, EC 4.2.1.75). Catalysed by uroporphyrinogen-III synthase: DK53_1814.
* Uroporphyrinogen III <=> Precorrin 2. 2 S-Adenosyl-L-methionine + Uroporphyrinogen III <=> 2 S-Adenosyl-L-homocysteine + Precorrin 2 (R03194, EC 2.1.1.107). Catalysed by uroporphyrin-III C-methyltransferase / precorrin-2 dehydrogenase / sirohydrochlorin ferrochelatase: cobA (DK53_189); uroporphyrin-III C-methyltransferase: cobA (DK53_1276).
* Precorrin 2 <=> Sirohydrochlorin. Precorrin 2 + NAD+ <=> Sirohydrochlorin + NADH + H+ (R03947, EC 1.3.1.76). Catalysed by uroporphyrin-III C-methyltransferase / precorrin-2 dehydrogenase / sirohydrochlorin ferrochelatase: cobA.
* Isocitrate <=> Glyoxylate. Isocitrate <=> Succinate + Glyoxylate (R00479, EC 4.1.3.1). Catalysed by isocitrate/methylisocitrate lyase: aceA (DK53_1565).
* 3-Phospho-D-glycerate <=> 3-Phosphonooxypyruvate. 3-Phospho-D-glycerate + NAD+ <=> 3-Phosphonooxypyruvate + NADH + H+ (R01513, EC 1.1.1.95). Catalysed by D-3-phosphoglycerate dehydrogenase / 2-oxoglutarate reductase: serA (DK53_1635), DK53_2747.
* Glycerone phosphate <=> Methylglyoxal. Glycerone phosphate <=> Methylglyoxal + Orthophosphate (R01016, EC 4.2.3.3). Catalysed by methylglyoxal synthase: mgsA (DK53_2194).
* D-Fructose 6-phosphate <=> D-Erythrose 4-phosphate. D-Fructose 6-phosphate + Orthophosphate <=> Acetyl phosphate + D-Erythrose 4-phosphate + H2O (R00761, EC 4.1.2.22). Catalysed by xylulose-5-phosphate/fructose-6-phosphate phosphoketolase: DK53_2795.
* D-Ribose 5-phosphate <=> 5-Phospho-alpha-D-ribose 1-diphosphate. ATP + D-Ribose 5-phosphate <=> AMP + 5-Phospho-alpha-D-ribose 1-diphosphate (R01049, EC 2.7.6.1). Catalysed by ribose-phosphate pyrophosphokinase: prs (DK53_1489).
* D-Lysine <=> 6-Amino-2-oxohexanoate. D-Lysine + 2-Oxo acid <=> 6-Amino-2-oxohexanoate + D-Amino acid (R02851, EC 2.6.1.21). Catalysed by D-alanine transaminase: DK53_2304.
* L-Serine <=> O-Acetyl-L-serine. L-Serine + Acetyl-CoA <=> O-Acetyl-L-serine + CoA (R00586, EC 2.3.1.30). Catalysed by serine O-acetyltransferase: cysE (DK53_1243).
* Hydrogen sulfide + O-Acetyl-L-serine <=> Acetate + L-Cysteine. O-Acetyl-L-serine + Hydrogen sulfide <=> L-Cysteine + Acetate (R00897, EC 2.5.1.47). Catalysed by cysteine synthase: DK53_1039, DK53_1889.
* L-Serine <=> 5,10-Methylenetetrahydromethanopterin. L-Serine + 5,6,7,8-Tetrahydromethanopterin <=> 5,10-Methylenetetrahydromethanopterin + Glycine + H2O (R09099, EC 2.1.2.1). Catalysed by glycine hydroxymethyltransferase: DK53_766.
* 2-Phospho-D-glycerate <=> 3-Phospho-D-glycerate (R01518, EC 5.4.2.11). Catalysed by 2,3-bisphosphoglycerate-dependent phosphoglycerate mutase: gpm1 (DK53_2190).
* alpha-D-Glucose 6-phosphate <=> beta-D-Fructose 6-phosphate (R02740, EC 5.3.1.9). Catalysed by glucose-6-phosphate isomerase: DK53_326.
* 3-Fumarylpyruvate <=> Fumarate + Pyruvate. 3-Fumarylpyruvate + H2O <=> Fumarate + Pyruvate (R01085, EC 3.7.1.20). Catalysed by fumarylpyruvate hydrolase: DK53_77.
* 4-Hydroxybenzoate <=> Phenol. 4-Hydroxybenzoate <=> Phenol + CO2 (R01238, EC 4.1.1.61). Catalysed by flavin prenyltransferase: DK53_2860.
* 3,4-Dihydroxybenzoate <=> 3-Carboxy-cis,cis-muconate. 3,4-Dihydroxybenzoate + Oxygen <=> 3-Carboxy-cis,cis-muconate (R01631, EC 1.13.11.3). Catalysed by protocatechuate 3,4-dioxygenase, alpha subunit: pcaG (DK53_2569); protocatechuate 3,4-dioxygenase, beta subunit: pcaH (DK53_2570).
* 4-Hydroxybenzoate <=> 3,4-Dihydroxybenzoate. 4-Hydroxybenzoate + Oxygen + NADPH + H+ <=> 3,4-Dihydroxybenzoate + NADP+ + H2O (R01298, EC 1.14.13.2). Catalysed by p-hydroxybenzoate 3-monooxygenase: pobA (DK53_2575).
* 2,3-Dihydroxytoluene <=> 2-Hydroxy-6-keto-2,4-heptadienoate. 2,3-Dihydroxytoluene + Oxygen <=> 2-Hydroxy-6-keto-2,4-heptadienoate (R04089, EC 1.13.11.2). Catalysed by catechol 2,3-dioxygenase: DK53_844.
* S-(Hydroxymethyl)glutathione <=> S-Formylglutathione. S-(Hydroxymethyl)glutathione + NAD+ <=> S-Formylglutathione + NADH + H+ (R06983, EC 1.1.1.284). Catalysed by S-(hydroxymethyl)glutathione dehydrogenase / alcohol dehydrogenase: DK53_142.
* S-Formylglutathione <=> Formate. S-Formylglutathione + H2O <=> Formate + Glutathione (R00527, EC 3.1.2.12). Catalysed by S-formylglutathione hydrolase: fghA (DK53_138).
* 2-Dehydro-3-deoxy-D-gluconate <=> (4S)-4,6-Dihydroxy-2,5-dioxohexanoate. 2-Dehydro-3-deoxy-D-gluconate + NAD+ <=> (4S)-4,6-Dihydroxy-2,5-dioxohexanoate + NADH + H+ (R01542, EC 1.1.1.127). Catalysed by 2-dehydro-3-deoxy-D-gluconate 5-dehydrogenase: DK53_2261.
* L-Aspartate 4-semialdehyde <=> (2S,4S)-4-Hydroxy-2,3,4,5-tetrahydrodipicolinate. L-Aspartate 4-semialdehyde + Pyruvate <=> (2S,4S)-4-Hydroxy-2,3,4,5-tetrahydrodipicolinate + H2O (R10147, EC 4.3.3.7). Catalysed by 4-hydroxy-tetrahydrodipicolinate synthase: DK53_2774, dapA (DK53_656).
* 2-Oxohept-3-enedioate <=> 2,4-Dihydroxyhept-2-enedioate. 2-Oxohept-3-enedioate + H2O <=> 2,4-Dihydroxyhept-2-enedioate (R04132, EC 4.2.1.-). Catalysed by 2-oxo-hept-3-ene-1,7-dioate hydratase: hpaH (DK53_2083).
* 3-Hydroxypimeloyl-CoA <=> 3-Oxopimeloyl-CoA. 3-Hydroxypimeloyl-CoA + NAD+ <=> 3-Oxopimeloyl-CoA + NADH + H+ (R05305, EC 1.1.1.35). Catalysed by 3-hydroxyacyl-CoA dehydrogenase / enoyl-CoA hydratase / 3-hydroxybutyryl-CoA epimerase: DK53_2434.
* Xanthine <=> Urate. Xanthine + NAD+ + H2O <=> Urate + NADH + H+ (R02103, EC 1.17.1.4). Catalysed by xanthine dehydrogenase small subunit: xdhA (DK53_384); xanthine dehydrogenase large subunit: xdhB (DK53_385).
* 5-Hydroxyisourate <=> 5-Hydroxy-2-oxo-4-ureido-2,5-dihydro-1H-imidazole-5-carboxylate. 5-Hydroxyisourate + H2O <=> 5-Hydroxy-2-oxo-4-ureido-2,5-dihydro-1H-imidazole-5-carboxylate (R06601, EC 3.5.2.17). Catalysed by 5-hydroxyisourate hydrolase: uraH (DK53_528).
* (S)-Allantoin <=> Allantoate. (S)-Allantoin + H2O <=> Allantoate (R02425, EC 3.5.2.5). Catalysed by allantoinase: uraD (DK53_382).
* Urea <=> HCO3- + Ammonia. Urea + 2 H2O <=> HCO3- + 2 Ammonia (R13420, EC 3.5.1.5). Catalysed by urease subunit alpha: ureC (DK53_1332), ureC (DK53_310); urease subunit beta: ureB (DK53_1331), ureB1 (DK53_309); urease subunit gamma: ureA (DK53_1330), ureA1 (DK53_307).
* Ammonia <=> L-Glutamine. ATP + L-Glutamate + Ammonia <=> ADP + Orthophosphate + L-Glutamine (R00253, EC 6.3.1.2). Catalysed by glutamine synthetase: DK53_2460, DK53_2491, glnA (DK53_992).
* (S)-Ureidoglycine <=> (S)-Ureidoglycolate. (S)-Ureidoglycine + H2O <=> (S)-Ureidoglycolate + Ammonia (R05554, EC 3.5.3.26). Catalysed by (S)-ureidoglycine aminohydrolase: DK53_381.
* Acrylic acid <=> Acrylamide. Acrylic acid + Ammonia <=> Acrylamide + H2O (R05551, EC 3.5.1.4). Catalysed by amidase: DK53_2141, DK53_3038.
* 3'-Phosphoadenylyl sulfate <=> Adenylyl sulfate. 3'-Phosphoadenylyl sulfate + H2O <=> Adenylyl sulfate + Orthophosphate (R00508, EC 3.1.3.7). Catalysed by 3'(2'), 5'-bisphosphate nucleotidase: cysQ (DK53_203).
* O-Succinyl-L-homoserine + Hydrogen sulfide <=> L-Homocysteine + Succinate (R01288, EC 2.5.1.-). Catalysed by O-succinylhomoserine sulfhydrylase: metZ (DK53_344).
* 3-Oxoadipate <=> 3-Oxoadipyl-CoA. Succinyl-CoA + 3-Oxoadipate <=> Succinate + 3-Oxoadipyl-CoA (R02990, EC 2.8.3.6). Catalysed by 3-oxoadipate CoA-transferase, alpha subunit: DK53_2578; 3-oxoadipate CoA-transferase, beta subunit: DK53_2579.
* Thiosulfate <=> Sulfite. Thiosulfate + Cyanide ion <=> Sulfite + Thiocyanate (R01931, EC 2.8.1.1). Catalysed by thiosulfate/3-mercaptopyruvate sulfurtransferase: DK53_1041.
* D-Glucose 1-phosphate <=> UDP-glucose. UTP + D-Glucose 1-phosphate <=> Diphosphate + UDP-glucose (R00289, EC 2.7.7.9). Catalysed by UTP--glucose-1-phosphate uridylyltransferase: galU (DK53_3063).
* UDP-glucose <=> UDP-glucuronate. UDP-glucose + H2O + 2 NAD+ <=> UDP-glucuronate + 2 NADH + 2 H+ (R00286, EC 1.1.1.22). Catalysed by UDPglucose 6-dehydrogenase: DK53_2665.
* O-Phospho-L-serine <=> L-Serine. O-Phospho-L-serine + H2O <=> L-Serine + Orthophosphate (R00582, EC 3.1.3.3). Catalysed by phosphoserine phosphatase: serB (DK53_1361).
* Ethanol <=> Acetaldehyde. Ethanol + NAD+ <=> Acetaldehyde + NADH + H+ (R00754, EC 1.1.1.1). Catalysed by alcohol dehydrogenase: DK53_2490, DK53_848; S-(hydroxymethyl)glutathione dehydrogenase / alcohol dehydrogenase: DK53_142; alcohol dehydrogenase, propanol-preferring: DK53_1051, DK53_212.
* D-Fructose 1-phosphate <=> Glycerone phosphate. D-Fructose 1-phosphate <=> Glycerone phosphate + D-Glyceraldehyde (R02568, EC 4.1.2.13). Catalysed by fructose-bisphosphate aldolase, class II: fba.
* alpha-D-Glucose <=> beta-D-Glucose (R01602, EC 5.1.3.3). Catalysed by aldose 1-epimerase: galm (DK53_854).
* beta-D-Glucose <=> beta-D-Glucose 6-phosphate. ATP + beta-D-Glucose <=> ADP + beta-D-Glucose 6-phosphate (R01600, EC 2.7.1.2). Catalysed by glucokinase: glk (DK53_2193).
* alpha-D-Glucose <=> alpha-D-Glucose 6-phosphate. ATP + alpha-D-Glucose <=> ADP + alpha-D-Glucose 6-phosphate (R01786, EC 2.7.1.2). Catalysed by glucokinase: glk.
* D-Glucose 1-phosphate <=> alpha-D-Glucose 6-phosphate (R00959, EC 5.4.2.2). Catalysed by phosphoglucomutase: pgm (DK53_73).
* Butanoyl-CoA <=> Crotonoyl-CoA. Butanoyl-CoA + FAD <=> FADH2 + Crotonoyl-CoA (R01175, EC 1.3.8.1). Catalysed by butyryl-CoA dehydrogenase: DK53_2753.
* myo-Inositol <=> 2,4,6/3,5-Pentahydroxycyclohexanone. myo-Inositol + NAD+ <=> 2,4,6/3,5-Pentahydroxycyclohexanone + NADH + H+ (R01183, EC 1.1.1.18). Catalysed by myo-inositol 2-dehydrogenase / D-chiro-inositol 1-dehydrogenase: idhA (DK53_2510).
* 2,4,6/3,5-Pentahydroxycyclohexanone <=> 3D-3,5/4-Trihydroxycyclohexane-1,2-dione. 2,4,6/3,5-Pentahydroxycyclohexanone <=> 3D-3,5/4-Trihydroxycyclohexane-1,2-dione + H2O (R02782, EC 4.2.1.44). Catalysed by inosose dehydratase: DK53_2506.
* 3D-3,5/4-Trihydroxycyclohexane-1,2-dione <=> 5-Deoxy-D-glucuronate. 3D-3,5/4-Trihydroxycyclohexane-1,2-dione + H2O <=> 5-Deoxy-D-glucuronate (R08603, EC 3.7.1.22). Catalysed by 3D-(3,5/4)-trihydroxycyclohexane-1,2-dione acylhydrolase (decyclizing): DK53_2507.
* 5-Deoxy-D-glucuronate <=> 2-Deoxy-5-keto-D-gluconic acid (R08503, EC 5.3.1.30). Catalysed by 5-deoxy-glucuronate isomerase: DK53_2505.
* 2-Deoxy-5-keto-D-gluconic acid <=> 2-Deoxy-5-keto-D-gluconic acid 6-phosphate. 2-Deoxy-5-keto-D-gluconic acid + ATP <=> 2-Deoxy-5-keto-D-gluconic acid 6-phosphate + ADP (R05661, EC 2.7.1.92). Catalysed by 5-dehydro-2-deoxygluconokinase: DK53_2508.
* D-Glucuronate <=> D-Fructuronate (R01482, EC 5.3.1.12). Catalysed by glucuronate isomerase: uxaC, DK53_2416.
* Pyridoxamine <=> Pyridoxal. Pyridoxamine + H2O + Oxygen <=> Pyridoxal + Ammonia + Hydrogen peroxide (R01710, EC 1.4.3.5). Catalysed by pyridoxamine 5'-phosphate oxidase: pdxH (DK53_443).
* Pyridoxine <=> Pyridoxal. Pyridoxine + Oxygen <=> Pyridoxal + Hydrogen peroxide (R01711, EC 1.4.3.5). Catalysed by pyridoxamine 5'-phosphate oxidase: pdxH.
* L-Homoserine <=> O-Phospho-L-homoserine. ATP + L-Homoserine <=> ADP + O-Phospho-L-homoserine (R01771, EC 2.7.1.39). Catalysed by homoserine kinase type II: thrB (DK53_498).
* O-Phospho-L-homoserine <=> L-Threonine. O-Phospho-L-homoserine + H2O <=> L-Threonine + Orthophosphate (R01466, EC 4.2.3.1). Catalysed by threonine synthase: thrC (DK53_506).
* L-Threonine <=> Glycine. L-Threonine <=> Glycine + Acetaldehyde (R00751, EC 4.1.2.48). Catalysed by threonine aldolase: psald (DK53_3081).
* L-Homoserine <=> L-Aspartate 4-semialdehyde. L-Homoserine + NAD+ <=> L-Aspartate 4-semialdehyde + NADH + H+ (R01773, EC 1.1.1.3). Catalysed by homoserine dehydrogenase: DK53_1253.
* L-Homoserine <=> L-Aspartate 4-semialdehyde. L-Homoserine + NADP+ <=> L-Aspartate 4-semialdehyde + NADPH + H+ (R01775, EC 1.1.1.3). Catalysed by homoserine dehydrogenase: DK53_1253.
* L-Homoserine <=> O-Succinyl-L-homoserine. Succinyl-CoA + L-Homoserine <=> CoA + O-Succinyl-L-homoserine (R01777, EC 2.3.1.46). Catalysed by homoserine O-succinyltransferase/O-acetyltransferase: metA (DK53_2716).
* D-Mannonate <=> D-Fructuronate. D-Mannonate + NAD+ <=> D-Fructuronate + NADH + H+ (R02454, EC 1.1.1.57). Catalysed by fructuronate reductase: DK53_2417.
* N-Succinyl-LL-2,6-diaminoheptanedioate <=> LL-2,6-Diaminoheptanedioate. N-Succinyl-LL-2,6-diaminoheptanedioate + H2O <=> Succinate + LL-2,6-Diaminoheptanedioate (R02734, EC 3.5.1.18). Catalysed by succinyl-diaminopimelate desuccinylase: dapE (DK53_2209).
* LL-2,6-Diaminoheptanedioate <=> meso-2,6-Diaminoheptanedioate (R02735, EC 5.1.1.7). Catalysed by diaminopimelate epimerase: dapF (DK53_1857).
* meso-2,6-Diaminoheptanedioate <=> L-Lysine. meso-2,6-Diaminoheptanedioate <=> L-Lysine + CO2 (R00451, EC 4.1.1.20). Catalysed by diaminopimelate decarboxylase: lysA (DK53_1904).
* 4-Hydroxy-3-methoxy-benzaldehyde <=> Vanillate. 4-Hydroxy-3-methoxy-benzaldehyde + NAD+ + H2O <=> Vanillate + NADH + H+ (R05699, EC 1.2.1.67). Catalysed by vanillin dehydrogenase: DK53_402.
* L-Fuculose 1-phosphate <=> (S)-Lactaldehyde + Glycerone phosphate. L-Fuculose 1-phosphate <=> Glycerone phosphate + (S)-Lactaldehyde (R02262, EC 4.1.2.17). Catalysed by L-fuculose-phosphate aldolase: DK53_2133.
* 2-Carboxy-2,5-dihydro-5-oxofuran-2-acetate <=> 3-Carboxy-cis,cis-muconate (R03307, EC 5.5.1.2). Catalysed by 3-carboxy-cis,cis-muconate cycloisomerase: pcaB (DK53_2568).
* 2-Carboxy-2,5-dihydro-5-oxofuran-2-acetate <=> 2-Oxo-2,3-dihydrofuran-5-acetate. 2-Carboxy-2,5-dihydro-5-oxofuran-2-acetate <=> 2-Oxo-2,3-dihydrofuran-5-acetate + CO2 (R03470, EC 4.1.1.44). Catalysed by 4-carboxymuconolactone decarboxylase: pcaC (DK53_2572).
* 3-Hydroxy-3-(4-methylpent-3-en-1-yl)glutaryl-CoA <=> 7-Methyl-3-oxo-6-octenoyl-CoA. 3-Hydroxy-3-(4-methylpent-3-en-1-yl)glutaryl-CoA <=> 7-Methyl-3-oxo-6-octenoyl-CoA + Acetate (R08090, EC 4.1.3.4). Catalysed by hydroxymethylglutaryl-CoA lyase: DK53_32.
* (2E)-5-Methylhexa-2,4-dienoyl-CoA <=> 3-Hydroxy-5-methylhex-4-enoyl-CoA. (2E)-5-Methylhexa-2,4-dienoyl-CoA + H2O <=> 3-Hydroxy-5-methylhex-4-enoyl-CoA (R08093, EC 4.2.1.17). Catalysed by enoyl-CoA hydratase: DK53_17, DK53_2156; 3-hydroxyacyl-CoA dehydrogenase / enoyl-CoA hydratase / 3-hydroxybutyryl-CoA epimerase: DK53_2434.
* 3-Hydroxy-5-methylhex-4-enoyl-CoA <=> 5-Methyl-3-oxo-4-hexenoyl-CoA. 3-Hydroxy-5-methylhex-4-enoyl-CoA + NAD+ <=> 5-Methyl-3-oxo-4-hexenoyl-CoA + NADH + H+ (R08094, EC 1.1.1.35). Catalysed by 3-hydroxyacyl-CoA dehydrogenase / enoyl-CoA hydratase / 3-hydroxybutyryl-CoA epimerase: DK53_2434.
* O-Phospho-L-serine <=> 3-Phosphonooxypyruvate. O-Phospho-L-serine + 2-Oxoglutarate <=> 3-Phosphonooxypyruvate + L-Glutamate (R04173, EC 2.6.1.52). Catalysed by phosphoserine aminotransferase: DK53_1636.
* 2,3,4,5-Tetrahydrodipicolinate <=> (2S,4S)-4-Hydroxy-2,3,4,5-tetrahydrodipicolinate. 2,3,4,5-Tetrahydrodipicolinate + NAD+ + H2O <=> (2S,4S)-4-Hydroxy-2,3,4,5-tetrahydrodipicolinate + NADH + H+ (R04198, EC 1.17.1.8). Catalysed by 4-hydroxy-tetrahydrodipicolinate reductase: dapB (DK53_2191).
* 2,3,4,5-Tetrahydrodipicolinate <=> (2S,4S)-4-Hydroxy-2,3,4,5-tetrahydrodipicolinate. 2,3,4,5-Tetrahydrodipicolinate + NADP+ + H2O <=> (2S,4S)-4-Hydroxy-2,3,4,5-tetrahydrodipicolinate + NADPH + H+ (R04199, EC 1.17.1.8). Catalysed by 4-hydroxy-tetrahydrodipicolinate reductase: dapB.
* 2,3,4,5-Tetrahydrodipicolinate <=> N-Succinyl-2-L-amino-6-oxoheptanedioate. Succinyl-CoA + 2,3,4,5-Tetrahydrodipicolinate + H2O <=> CoA + N-Succinyl-2-L-amino-6-oxoheptanedioate (R04365, EC 2.3.1.117). Catalysed by 2,3,4,5-tetrahydropyridine-2,6-dicarboxylate N-succinyltransferase: dapD (DK53_2212).
* N-Succinyl-LL-2,6-diaminoheptanedioate <=> N-Succinyl-2-L-amino-6-oxoheptanedioate. N-Succinyl-LL-2,6-diaminoheptanedioate + 2-Oxoglutarate <=> N-Succinyl-2-L-amino-6-oxoheptanedioate + L-Glutamate (R04475, EC 2.6.1.17). Catalysed by acetylornithine/N-succinyldiaminopimelate aminotransferase: argD (DK53_340).
* 3-Sulfocatechol <=> 2-Hydroxymuconate. 3-Sulfocatechol + Oxygen + H2O <=> 2-Hydroxymuconate + Sulfite (R07795, EC 1.13.11.2). Catalysed by catechol 2,3-dioxygenase: DK53_844.
* Chloroacetaldehyde <=> Chloroacetic acid. Chloroacetaldehyde + NAD+ + H2O <=> Chloroacetic acid + NADH + H+ (R05286, EC 1.2.1.3). Catalysed by aldehyde dehydrogenase (NAD+): DK53_211, DK53_2225, aldA.
* Chloroacetic acid <=> Glycolate. Chloroacetic acid + H2O <=> Glycolate + Hydrochloric acid (R05287, EC 3.8.1.2). Catalysed by 2-haloacid dehalogenase: DK53_513, dehII (DK53_582).
* trans-3-Chloro-2-propene-1-ol <=> trans-3-Chloroallyl aldehyde. trans-3-Chloro-2-propene-1-ol + NAD+ <=> trans-3-Chloroallyl aldehyde + NADH + H+ (R05233, EC 1.1.1.1). Catalysed by alcohol dehydrogenase: DK53_2490, DK53_848; S-(hydroxymethyl)glutathione dehydrogenase / alcohol dehydrogenase: DK53_142; alcohol dehydrogenase, propanol-preferring: DK53_1051, DK53_212.
* trans-3-Chloroallyl aldehyde <=> trans-3-Chloroacrylic acid. trans-3-Chloroallyl aldehyde + H2O <=> trans-3-Chloroacrylic acid + 2 H+ (R05237, EC 1.2.1.3). Catalysed by aldehyde dehydrogenase (NAD+): DK53_211, DK53_2225, aldA.
* cis-3-Chloro-2-propene-1-ol <=> cis-3-Chloroallyl aldehyde. cis-3-Chloro-2-propene-1-ol + NAD+ <=> cis-3-Chloroallyl aldehyde + NADH + H+ (R05234, EC 1.1.1.1). Catalysed by alcohol dehydrogenase: DK53_2490, DK53_848; S-(hydroxymethyl)glutathione dehydrogenase / alcohol dehydrogenase: DK53_142; alcohol dehydrogenase, propanol-preferring: DK53_1051, DK53_212.
* cis-3-Chloroallyl aldehyde <=> cis-3-Chloroacrylic acid. cis-3-Chloroallyl aldehyde + H2O <=> cis-3-Chloroacrylic acid + 2 H+ (R05238, EC 1.2.1.3). Catalysed by aldehyde dehydrogenase (NAD+): DK53_211, DK53_2225, aldA.
* 3-Vinylcatechol <=> 2-Hydroxy-6-oxoocta-2,4,7-trienoate. 3-Vinylcatechol + Oxygen <=> 2-Hydroxy-6-oxoocta-2,4,7-trienoate (R05404, EC 1.13.11.2). Catalysed by catechol 2,3-dioxygenase: DK53_844.
* Phenylpropanoate <=> cis-3-(Carboxy-ethyl)-3,5-cyclo-hexadiene-1,2-diol. Phenylpropanoate + Oxygen + NADH + H+ <=> cis-3-(Carboxy-ethyl)-3,5-cyclo-hexadiene-1,2-diol + NAD+ (R06782, EC 1.14.12.19). Catalysed by 3-phenylpropionate/trans-cinnamate dioxygenase ferredoxin reductase component: thcD.
* 4-Chlorocatechol <=> 5-Chloro-2-hydroxymuconic semialdehyde. 4-Chlorocatechol + Oxygen <=> 5-Chloro-2-hydroxymuconic semialdehyde (R05406, EC 1.13.11.2). Catalysed by catechol 2,3-dioxygenase: DK53_844.
* Lactoyl-CoA <=> (S)-Lactate. Lactoyl-CoA + Acetate <=> (S)-Lactate + Acetyl-CoA (R05508, EC 2.8.3.1). Catalysed by propionate CoA-transferase: DK53_1966.
* D-Mannonate <=> 2-Dehydro-3-deoxy-D-gluconate. D-Mannonate <=> 2-Dehydro-3-deoxy-D-gluconate + H2O (R05606, EC 4.2.1.8). Catalysed by mannonate dehydratase: uxuA (DK53_2413).
* 1-Hydroxymethylnaphthalene <=> 1-Naphthaldehyde. 1-Hydroxymethylnaphthalene + NAD+ <=> 1-Naphthaldehyde + NADH + H+ (R06917, EC 1.1.1.1). Catalysed by alcohol dehydrogenase: DK53_2490, DK53_848; S-(hydroxymethyl)glutathione dehydrogenase / alcohol dehydrogenase: DK53_142; alcohol dehydrogenase, propanol-preferring: DK53_1051, DK53_212.
* (2-Naphthyl)methanol <=> 2-Naphthaldehyde. (2-Naphthyl)methanol + NAD+ <=> 2-Naphthaldehyde + NADH + H+ (R06927, EC 1.1.1.1). Catalysed by alcohol dehydrogenase: DK53_2490, DK53_848; S-(hydroxymethyl)glutathione dehydrogenase / alcohol dehydrogenase: DK53_142; alcohol dehydrogenase, propanol-preferring: DK53_1051, DK53_212.
* 2-Phenylacetamide <=> Phenylacetic acid. 2-Phenylacetamide + H2O <=> Phenylacetic acid + Ammonia (R02540, EC 3.5.1.4). Catalysed by amidase: DK53_2141, DK53_3038.
* Benzamide <=> Benzoate. Benzamide + H2O <=> Benzoate + Ammonia (R05590, EC 3.5.1.4). Catalysed by amidase: DK53_2141, DK53_3038.
* Trinitrotoluene <=> 4-Hydroxylamino-2,6-dinitrotoluene. Trinitrotoluene + 2 NADPH + 2 H+ <=> 4-Hydroxylamino-2,6-dinitrotoluene + 2 NADP+ + H2O (R08014, EC 1.-.-.-). Catalysed by N-ethylmaleimide reductase: DK53_2336.
* Trinitrotoluene <=> 4-Hydroxylamino-2,6-dinitrotoluene. Trinitrotoluene + 2 NADH + 2 H+ <=> 4-Hydroxylamino-2,6-dinitrotoluene + 2 NAD+ + H2O (R08017, EC 1.-.-.-). Catalysed by N-ethylmaleimide reductase: DK53_2336.
* Trinitrotoluene <=> 2-Hydroxylamino-4,6-dinitrotoluene. Trinitrotoluene + 2 NADH + 2 H+ <=> 2-Hydroxylamino-4,6-dinitrotoluene + 2 NAD+ + H2O (R08042, EC 1.-.-.-). Catalysed by N-ethylmaleimide reductase: DK53_2336.
* L-Fuconate <=> 2-Dehydro-3-deoxy-L-fuconate. L-Fuconate <=> 2-Dehydro-3-deoxy-L-fuconate + H2O (R03688, EC 4.2.1.68). Catalysed by L-fuconate dehydratase: DK53_253.
* 2-Dehydro-3-deoxy-L-fuconate <=> 2,4-Diketo-3-deoxy-L-fuconate. 2-Dehydro-3-deoxy-L-fuconate + NAD+ <=> 2,4-Diketo-3-deoxy-L-fuconate + NADH + H+ (R10690, EC 1.1.1.434). Catalysed by 2-dehydro-3-deoxy-L-fuconate 4-dehydrogenase: bdh2 (DK53_251).
* 1D-chiro-Inositol <=> 1-Keto-D-chiro-inositol. 1D-chiro-Inositol + NAD+ <=> 1-Keto-D-chiro-inositol + NADH + H+ (R09951, EC 1.1.1.369). Catalysed by myo-inositol 2-dehydrogenase / D-chiro-inositol 1-dehydrogenase: idhA.

## Other genes on the map
* DK53_1313: rbsD / FucU transport family protein [K02431; EC 5.1.3.29]
* DK53_1012: ferredoxin [K04755]

## Modules complete in this genome
* Pentose phosphate pathway (Pentose phosphate cycle) (M00004)
* Pentose phosphate pathway, oxidative phase, glucose-6P => ribulose-5P (M00006)
* Pentose phosphate pathway, non-oxidative phase, fructose-6P => ribose-5P (M00007)
* Entner-Doudoroff pathway, glucose-6P => glyceraldehyde-3P + pyruvate (M00008)
* Assimilatory sulfate reduction, sulfate => H2S (M00176)
* Denitrification, nitrate => nitrogen (M00529)
* CAM (Crassulacean acid metabolism), light (M00169)
